One subsystem of Path2Models BMID000000142027, a genome-scale metabolic model of Marinitoga piezophila (strain DSM 14283 / JCM 11233 / KA3): 21 reactions and 35 genes.
The model assigns no subsystems; reactions are grouped by the KEGG pathway of their KEGG reaction, so a group may be only a fragment of its pathway. Arrows are two-way because the pipeline did not curate directions.

- D-fructofuranose 1,6-bisphosphate(4-) <-> D-glyceraldehyde 3-phosphate + glycerone phosphate in the intracellular. D-fructose-1,6-bisphosphate D-glyceraldehyde-3-phosphate-lyase (glycerone-phosphate-forming) (EC 4.1.2.13), encoded by Marpi_1429 or MetaCyc_GI5V_1429_MONOMER.
- D-glyceraldehyde 3-phosphate + acetaldehyde <-> 2-deoxy-D-ribofuranose 5-phosphate(2-) in the intracellular. 2-deoxy-D-ribose-5-phosphate acetaldehyde-lyase (D-glyceraldehyde-3-phosphate-forming) (EC 4.1.2.4), encoded by Marpi_1311 or MetaCyc_GI5V_1311_MONOMER.
- H(+) + 2-deoxy-D-ribofuranose 5-phosphate(2-) + ADP <-> ATP + Deoxyribose in the intracellular. R02750 (EC 2.7.1.15), encoded by Marpi_0675.
- 2-deoxy-alpha-D-ribose 1-phosphate(2-) <-> 2-deoxy-D-ribofuranose 5-phosphate(2-) in the intracellular. 2-deoxy-D-ribose 1-phosphate 1,5-phosphomutase (EC 5.4.2.7), encoded by MetaCyc_GI5V_576_MONOMER.
- sedoheptulose 7-phosphate(2-) + D-glyceraldehyde 3-phosphate <-> D-xylulose 5-phosphate(2-) + D-ribose 5-phosphate in the intracellular. Sedoheptulose-7-phosphate:D-glyceraldehyde-3-phosphate glycolaldehyde transferase (EC 2.2.1.1), encoded by Marpi_0804 or MetaCyc_GI5V_804_MONOMER.
- H(+) + AMP + 5-phosphoribosyl diphosphate <-> ATP + D-ribose 5-phosphate in the intracellular. ATP:D-ribose-5-phosphate diphosphotransferase (EC 2.7.6.1), encoded by Marpi_1775 or MetaCyc_GI5V_1774_MONOMER.
- H(+) + ADP + D-ribose 5-phosphate <-> ATP + beta-D-ribose in the intracellular. ATP:D-ribose 5-phosphotransferase (EC 2.7.1.15), encoded by Marpi_0675.
- D-ribulose 5-phosphate(2-) <-> D-ribose 5-phosphate in the intracellular. D-ribose-5-phosphate aldose-ketose-isomerase (EC 5.3.1.20, 5.3.1.6), encoded by Marpi_1945 or MetaCyc_GI5V_1944_MONOMER.
- D-xylulose 5-phosphate(2-) <-> D-ribulose 5-phosphate(2-) in the intracellular. D-Ribulose-5-phosphate 3-epimerase (EC 5.1.3.1), encoded by Marpi_0798 or MetaCyc_GI5V_798_MONOMER.
- D-xylulose 5-phosphate(2-) + D-erythrose 4-phosphate(2-) <-> D-glyceraldehyde 3-phosphate + beta-D-fructofuranose 6-phosphate(2-) in the intracellular. D-Fructose 6-phosphate:D-glyceraldehyde-3-phosphate glycolaldehyde transferase (EC 2.2.1.1), encoded by Marpi_0804 or MetaCyc_GI5V_804_MONOMER.
- D-erythrose 4-phosphate(2-) + beta-D-fructofuranose 6-phosphate(2-) <-> sedoheptulose 7-phosphate(2-) + D-glyceraldehyde 3-phosphate in the intracellular. sedoheptulose-7-phosphate:D-glyceraldehyde-3-phosphate glyceronetransferase (EC 2.2.1.2), encoded by Marpi_1801 or MetaCyc_GI5V_1800_MONOMER.
- H2O + NADP(+) + D-glyceraldehyde 3-phosphate <-> 2 H(+) + 3-phospho-D-glycerate + NADPH in the intracellular. D-glyceraldehyde 3-phosphate:NADP+ oxidoreductase (EC 1.2.1.9), encoded by Marpi_1140.
- H(+) + D-fructofuranose 1,6-bisphosphate(4-) + ADP <-> ATP + beta-D-fructofuranose 6-phosphate(2-) in the intracellular. ATP:D-fructose-6-phosphate 1-phosphotransferase (EC 2.7.1.11), encoded by Marpi_0145 or Marpi_0368 or Marpi_0646 or Marpi_1585 or Marpi_1781 or Marpi_1216 or MetaCyc_GI5V_145_MONOMER or MetaCyc_GI5V_260_MONOMER or MetaCyc_GI5V_646_MONOMER or MetaCyc_GI5V_1585_MONOMER or MetaCyc_GI5V_1780_MONOMER.
- H2O + D-fructofuranose 1,6-bisphosphate(4-) <-> beta-D-fructofuranose 6-phosphate(2-) + phosphate in the intracellular. D-Fructose-1,6-bisphosphate 1-phosphohydrolase (EC 3.1.3.11), encoded by Marpi_1216 or Marpi_0145 or Marpi_0368 or Marpi_0646 or Marpi_1585 or Marpi_1781 or MetaCyc_GI5V_1216_MONOMER or MetaCyc_GI5V_1880_MONOMER.
- beta-D-fructofuranose 6-phosphate(2-) <-> alpha-D-glucose 6-phosphate(2-) in the intracellular. alpha-D-Glucose 6-phosphate ketol-isomerase (EC 5.3.1.9), encoded by Marpi_0059 or MetaCyc_GI5V_59_MONOMER.
- alpha-D-glucose 6-phosphate(2-) <-> beta-D-glucose 6-phosphate(2-) in the intracellular. alpha-D-Glucose 6-phosphate ketol-isomerase (EC 5.1.3.15, 5.3.1.9), encoded by Marpi_0059.
- H(+) + 6-O-phosphono-D-glucono-1,5-lactone + NADPH <-> NADP(+) + beta-D-glucose 6-phosphate(2-) in the intracellular. D-glucose-6-phosphate:NADP+ 1-oxidoreductase (EC 1.1.1.49), no gene assigned.
- H(+) + AMP + D-fructofuranose 1,6-bisphosphate(4-) <-> ADP + beta-D-fructofuranose 6-phosphate(2-) in the intracellular. ADP:D-fructose-6-phosphate 1-phosphotransferase (EC 2.7.1.146), encoded by Marpi_0145 or Marpi_0368 or Marpi_0646 or Marpi_1216 or Marpi_1585 or Marpi_1781.
- H2O + 6-O-phosphono-D-glucono-1,5-lactone <-> H(+) + 6-phosphonatooxy-D-gluconate in the intracellular. 6-Phospho-D-glucono-1,5-lactone lactonohydrolase (EC 3.1.1.31), encoded by Marpi_1571 or MetaCyc_GI5V_1571_MONOMER.
- H(+) + 2-phospho-D-glycerate + ADP <-> D-glycerate + ATP in the intracellular. ATP:(R)-glycerate 2-phosphotransferase (EC 2.7.1.165, 2.7.1.31), encoded by MetaCyc_GI5V_673_MONOMER.
- H(+) + reduced ferredoxin + D-glycerate <-> oxidized ferredoxin + H2O + D-glyceraldehyde in the intracellular. glyceraldehyde ferredoxin oxidoreductase (EC 1.2.7.5), encoded by Marpi_1140.

Subsystem: Pentose phosphate pathway